# Biosynthesis of nucleotide sugars - Aquimarina muelleri
KEGG pathway amue01250
Organism: Aquimarina muelleri (Prokaryotes > Bacteria > Bacteroidota > Aquimarina)
Projected from a reference pathway through KEGG orthologs, so not all of it need apply to this organism.
Only part of this genome's gene assignments is listed here.
Class: Pathway map

## GDP-Man biosynthesis, Fru-6P => GDP-Man (module M01000, complete in this genome)
1. D-Fructose 6-phosphate <=> D-Mannose 6-phosphate. Reaction R00772.
2. D-Mannose 6-phosphate <=> D-Mannose 1-phosphate (R01818, EC 5.4.2.8). Catalysed by phosphomannomutase: glmM (ACSTS3_04240).
3. D-Mannose 1-phosphate => GDP-mannose. GTP + D-Mannose 1-phosphate <=> Diphosphate + GDP-mannose (R00885, EC 2.7.7.13). Catalysed by mannose-1-phosphate guanylyltransferase: ACSTS3_00460.

## Further reactions
- D-Fructose 6-phosphate => D-Glucosamine 6-phosphate. L-Glutamine + D-Fructose 6-phosphate <=> L-Glutamate + D-Glucosamine 6-phosphate (R00768, EC 2.6.1.16). Catalysed by glutamine---fructose-6-phosphate transaminase (isomerizing): glmS (ACSTS3_18995).
- UDP-N-acetyl-alpha-D-glucosamine => UDP-N-acetyl-3-(1-carboxyvinyl)-D-glucosamine. Phosphoenolpyruvate + UDP-N-acetyl-alpha-D-glucosamine <=> UDP-N-acetyl-3-(1-carboxyvinyl)-D-glucosamine + Orthophosphate (R00660, EC 2.5.1.7). Catalysed by UDP-N-acetylglucosamine 1-carboxyvinyltransferase: murA (ACSTS3_07665).
- UDP-N-acetyl-alpha-D-glucosamine <=> UDP-N-acetyl-D-mannosamine (R00420, EC 5.1.3.14). Catalysed by UDP-N-acetylglucosamine 2-epimerase (non-hydrolysing): wecB (ACSTS3_17580).
- UDP-glucose <=> UDP-alpha-D-galactose (R00291, EC 5.1.3.2). Catalysed by UDP-glucose 4-epimerase: ACSTS3_13890, galE (ACSTS3_20915).
- alpha-D-Glucose 6-phosphate <=> D-Fructose 6-phosphate (R13199, EC 5.3.1.9). Catalysed by glucose-6-phosphate isomerase: pgi (ACSTS3_18805).

## Modules complete in this genome
- UDP-ManNAcA biosynthesis, UDP-GlcNAc => UDP-ManNAcA (M01014)
- UDP-Galf biosynthesis, UDP-Glc => UDP-Galf (M01004)
- GDP-Man biosynthesis, Fru-6P => GDP-Man (M01000)
